Pathway: 2-Oxocarboxylic acid metabolism - Aquimarina besae
KEGG pathway abez01210
Organism: Aquimarina besae (Prokaryotes > Bacteria > Bacteroidota > Aquimarina)
Projected from a reference pathway through KEGG orthologs, so not all of it need apply to this organism.
Only part of this genome's gene assignments is listed here.
Class: Pathway map

## Valine/isoleucine biosynthesis, pyruvate => valine / 2-oxobutanoate => isoleucine (module M00019, complete in this genome)
(1) Pyruvate => (S)-2-Acetolactate. (S)-2-Acetolactate + CO2 <=> 2 Pyruvate (R00226, EC 2.2.1.6). Catalysed by acetolactate synthase I/III small subunit: ilvN (ACE94K_19140).
(2) (S)-2-Acetolactate <=> 3-Hydroxy-3-methyl-2-oxobutanoic acid (R05071, EC 1.1.1.86). Catalysed by ketol-acid reductoisomerase: ilvC (ACE94K_19135).
(3) 3-Hydroxy-3-methyl-2-oxobutanoic acid => (R)-2,3-Dihydroxy-3-methylbutanoate. (R)-2,3-Dihydroxy-3-methylbutanoate + NADP+ <=> 3-Hydroxy-3-methyl-2-oxobutanoic acid + NADPH + H+ (R04440, EC 1.1.1.86). Catalysed by ketol-acid reductoisomerase: ilvC.
- Alternative to steps 2-3: (S)-2-Acetolactate => (R)-2,3-Dihydroxy-3-methylbutanoate. (R)-2,3-Dihydroxy-3-methylbutanoate + NADP+ <=> (S)-2-Acetolactate + NADPH + H+ (R04439, EC 1.1.1.86). Catalysed by ketol-acid reductoisomerase: ilvC.
(4) (R)-2,3-Dihydroxy-3-methylbutanoate => 3-Methyl-2-oxobutanoic acid. (R)-2,3-Dihydroxy-3-methylbutanoate <=> 3-Methyl-2-oxobutanoic acid + H2O (R04441, EC 4.2.1.9). Catalysed by dihydroxy-acid dehydratase: ilvD (ACE94K_19150).
(5) 3-Methyl-2-oxobutanoic acid <=> L-Valine. Reaction R01214.
(6) New starting compound: 2-Oxobutanoate => (S)-2-Aceto-2-hydroxybutanoate. Pyruvate + 2-Oxobutanoate <=> (S)-2-Aceto-2-hydroxybutanoate + CO2 (R08648, EC 2.2.1.6). Catalysed by acetolactate synthase I/III small subunit: ilvN.
(7) (S)-2-Aceto-2-hydroxybutanoate <=> (R)-3-Hydroxy-3-methyl-2-oxopentanoate (R05069, EC 1.1.1.86). Catalysed by ketol-acid reductoisomerase: ilvC.
(8) (R)-3-Hydroxy-3-methyl-2-oxopentanoate => (R)-2,3-Dihydroxy-3-methylpentanoate. (R)-2,3-Dihydroxy-3-methylpentanoate + NADP+ <=> (R)-3-Hydroxy-3-methyl-2-oxopentanoate + NADPH + H+ (R05068, EC 1.1.1.86). Catalysed by ketol-acid reductoisomerase: ilvC.
(9) (R)-2,3-Dihydroxy-3-methylpentanoate => (S)-3-Methyl-2-oxopentanoic acid. (R)-2,3-Dihydroxy-3-methylpentanoate <=> (S)-3-Methyl-2-oxopentanoic acid + H2O (R05070, EC 4.2.1.9). Catalysed by dihydroxy-acid dehydratase: ilvD.
(10) (S)-3-Methyl-2-oxopentanoic acid <=> L-Isoleucine. Reaction R02199.

## Isoleucine biosynthesis, pyruvate => 2-oxobutanoate (module M00535, complete in this genome)
(1) Pyruvate => (R)-2-Methylmalate. Reaction R07399.
(2) (R)-2-Methylmalate => 2-Methylmaleate. (R)-2-Methylmalate <=> 2-Methylmaleate + H2O (R03896, EC 4.2.1.35). Catalysed by 3-isopropylmalate/(R)-2-methylmalate dehydratase large subunit: leuC (ACE94K_00970), leuC (ACE94K_18790); 3-isopropylmalate/(R)-2-methylmalate dehydratase small subunit: leuD (ACE94K_00975), leuD (ACE94K_18795).
(3) 2-Methylmaleate => D-erythro-3-Methylmalate. 2-Methylmaleate + H2O <=> D-erythro-3-Methylmalate (R03898, EC 4.2.1.35). Catalysed by 3-isopropylmalate/(R)-2-methylmalate dehydratase large subunit: leuC; 3-isopropylmalate/(R)-2-methylmalate dehydratase small subunit: leuD.
(4) D-erythro-3-Methylmalate => 2-Oxobutanoate. 2-Oxobutanoate + CO2 + NADH + H+ <=> D-erythro-3-Methylmalate + NAD+ (R00994, EC 1.1.1.85). Catalysed by 3-isopropylmalate dehydrogenase: leuB (ACE94K_00985), leuB (ACE94K_18800).

## Leucine biosynthesis, 2-oxoisovalerate => 2-oxoisocaproate (module M00432, complete in this genome)
(1) 3-Methyl-2-oxobutanoic acid + Acetyl-CoA => alpha-Isopropylmalate. Reaction R01213.
(2) alpha-Isopropylmalate => (2R,3S)-3-Isopropylmalate. alpha-Isopropylmalate <=> 2-Isopropylmaleate + H2O (R03968, EC 4.2.1.33). Catalysed by 3-isopropylmalate/(R)-2-methylmalate dehydratase large subunit: leuC; 3-isopropylmalate/(R)-2-methylmalate dehydratase small subunit: leuD. Then: (2R,3S)-3-Isopropylmalate <=> 2-Isopropylmaleate + H2O (R04001, EC 4.2.1.33). Catalysed by 3-isopropylmalate/(R)-2-methylmalate dehydratase large subunit: leuC; 3-isopropylmalate/(R)-2-methylmalate dehydratase small subunit: leuD.
(3) (2R,3S)-3-Isopropylmalate => 4-Methyl-2-oxopentanoate. (2R,3S)-3-Isopropylmalate + NAD+ <=> (2S)-2-Isopropyl-3-oxosuccinate + NADH + H+ (R04426, EC 1.1.1.85). Catalysed by 3-isopropylmalate dehydrogenase: leuB. Then: 4-Methyl-2-oxopentanoate + CO2 <=> (2S)-2-Isopropyl-3-oxosuccinate (R01652). Non-enzymatic.

## Further reactions
- N-Acetyl-L-glutamate => N-Acetyl-L-glutamate 5-phosphate. ATP + N-Acetyl-L-glutamate <=> ADP + N-Acetyl-L-glutamate 5-phosphate (R02649, EC 2.7.2.8). Catalysed by acetylglutamate kinase: argB (ACE94K_11845).
- N-Acetyl-L-glutamate 5-phosphate => N-Acetyl-L-glutamate 5-semialdehyde. N-Acetyl-L-glutamate 5-semialdehyde + Orthophosphate + NADP+ <=> N-Acetyl-L-glutamate 5-phosphate + NADPH + H+ (R03443, EC 1.2.1.38). Catalysed by N-acetyl-gamma-glutamyl-phosphate reductase: argC (ACE94K_11815).
- 2-Oxoglutarate => Succinyl-CoA. 2-Oxoglutarate + CoA + NAD+ <=> Succinyl-CoA + CO2 + NADH + H+ (R08549, EC 1.2.1.105). Catalysed by dihydrolipoyl dehydrogenase: lpdA (ACE94K_13385), lpdA (ACE94K_16075).
- 2-Oxoadipate => Glutaryl-CoA. 2-Oxoadipate + CoA + NAD+ <=> Glutaryl-CoA + CO2 + NADH + H+ (R01933, EC 1.2.1.-). Catalysed by dihydrolipoyl dehydrogenase: lpdA.
- Pyruvate => Acetyl-CoA. Pyruvate + CoA + NAD+ <=> Acetyl-CoA + CO2 + NADH + H+ (R00209, EC 1.2.1.104). Catalysed by pyruvate dehydrogenase E1 component subunit alpha: pdhA (ACE94K_22750); dihydrolipoyl dehydrogenase: lpdA.
- 3-Methyl-2-oxobutanoic acid => 2-Methylpropanoyl-CoA. 3-Methyl-2-oxobutanoic acid + CoA + NAD+ <=> 2-Methylpropanoyl-CoA + CO2 + NADH + H+ (R01210, EC 1.2.1.25). Catalysed by dihydrolipoyl dehydrogenase: lpdA.
- (S)-3-Methyl-2-oxopentanoic acid => (S)-2-Methylbutanoyl-CoA. (S)-3-Methyl-2-oxopentanoic acid + CoA + NAD+ <=> (S)-2-Methylbutanoyl-CoA + CO2 + NADH + H+ (R03171, EC 1.2.1.25). Catalysed by dihydrolipoyl dehydrogenase: lpdA.
- alpha-Isopropylmalate => (2R,3S)-3-Isopropylmalate. (2R,3S)-3-Isopropylmalate <=> alpha-Isopropylmalate (R10170, EC 4.2.1.33). Catalysed by 3-isopropylmalate/(R)-2-methylmalate dehydratase large subunit: leuC; 3-isopropylmalate/(R)-2-methylmalate dehydratase small subunit: leuD.
- (2R,3S)-3-Isopropylmalate => 4-Methyl-2-oxopentanoate. (2R,3S)-3-Isopropylmalate + NAD+ <=> 4-Methyl-2-oxopentanoate + CO2 + NADH + H+ (R10052, EC 1.1.1.85). Catalysed by 3-isopropylmalate dehydrogenase: leuB.
- 4-Methyl-2-oxopentanoate => 3-Methylbutanoyl-CoA. 4-Methyl-2-oxopentanoate + CoA + NAD+ <=> 3-Methylbutanoyl-CoA + CO2 + NADH + H+ (R01651, EC 1.2.1.25). Catalysed by dihydrolipoyl dehydrogenase: lpdA.
- 2-(2'-Methylthio)ethylmalic acid <=> 3-(2'-Methylthio)ethylmalic acid (R08620, EC 4.2.1.170). Catalysed by 3-isopropylmalate/(R)-2-methylmalate dehydratase large subunit: leuC.
- 2-(3'-Methylthio)propylmalic acid <=> 3-(3'-Methylthio)propylmalic acid (R08624, EC 4.2.1.170). Catalysed by 3-isopropylmalate/(R)-2-methylmalate dehydratase large subunit: leuC.
- 2-(4'-Methylthio)butylmalic acid <=> 3-(4'-Methylthio)butylmalic acid (R08628, EC 4.2.1.170). Catalysed by 3-isopropylmalate/(R)-2-methylmalate dehydratase large subunit: leuC.
- 2-(5'-Methylthio)pentylmalic acid <=> 3-(5'-Methylthio)pentylmalic acid (R08634, EC 4.2.1.170). Catalysed by 3-isopropylmalate/(R)-2-methylmalate dehydratase large subunit: leuC.
- 2-(6'-Methylthio)hexylmalic acid <=> 3-(6'-Methylthio)hexylmalic acid (R08641, EC 4.2.1.170). Catalysed by 3-isopropylmalate/(R)-2-methylmalate dehydratase large subunit: leuC.
- 2-(7'-Methylthio)heptylmalic acid <=> 3-(7'-Methylthio)heptylmalic acid (R08645, EC 4.2.1.170). Catalysed by 3-isopropylmalate/(R)-2-methylmalate dehydratase large subunit: leuC.

## Modules complete in this genome
- Valine/isoleucine biosynthesis, pyruvate => valine / 2-oxobutanoate => isoleucine (M00019)
- Citrate cycle, second carbon oxidation, 2-oxoglutarate => oxaloacetate (M00011)
- Isoleucine biosynthesis, pyruvate => 2-oxobutanoate (M00535)
- Leucine biosynthesis, 2-oxoisovalerate => 2-oxoisocaproate (M00432)
